filtered-Reactions.tbl (DriesClose/Validation-PaRMMoSaHN): fatty acid beta-oxidation (peroxisome, yeast)
Organism: an organism or community that the file does not name
19 reactions and 1 gene.

1. Succinyl-CoA:acetyl-CoA C-acyltransferase (rxn00598_c0), EC 2.3.1.9, 2.3.1.16
   CoA + 3-Oxoadipyl-CoA → Acetyl-CoA + Succinyl-CoA  (cytosol)
   Genes: KDHFCO_04870

2. acetyl-CoA:propanoyl-CoA 2-C-acetyltransferase (rxn00676_c0), EC 2.3.1.9, 2.3.1.16
   Acetyl-CoA + Propionyl-CoA ⇌ CoA + 2-Methylacetoacetyl-CoA  (cytosol)
   Genes: KDHFCO_04870

3. butanoyl-CoA:acetyl-CoA C-butanoyltransferase (rxn00874_c0), EC 2.3.1.9, 2.3.1.16
   Acetyl-CoA + Butyryl-CoA ⇌ CoA + 3-Oxohexanoyl-CoA  (cytosol)
   Genes: KDHFCO_04870

4. Octanoyl-CoA:acetyl-CoA C-acyltransferase (rxn02680_c0), EC 2.3.1.9, 2.3.1.16
   Acetyl-CoA + Octanoyl-CoA ⇌ CoA + 3-Oxodecanoyl-CoA  (cytosol)
   Genes: KDHFCO_04870

5. myristoyl-CoA:acetylCoA C-myristoyltransferase (rxn02804_c0), EC 2.3.1.9, 2.3.1.16
   Acetyl-CoA + Myristoyl-CoA ⇌ CoA + 3-Oxopalmitoyl-CoA  (cytosol)
   Genes: KDHFCO_04870

6. Decanoyl-CoA:acetyl-CoA C-acyltransferase (rxn03243_c0), EC 2.3.1.9, 2.3.1.16
   Acetyl-CoA + Decanoyl-CoA ⇌ CoA + 3-Oxododecanoyl-CoA  (cytosol)
   Genes: KDHFCO_04870

7. Hexanoyl-CoA:acetyl-CoA C-acyltransferase (rxn03248_c0), EC 2.3.1.9, 2.3.1.16
   Acetyl-CoA + Hexanoyl-CoA ⇌ CoA + 3-Oxooctanoyl-CoA  (cytosol)
   Genes: KDHFCO_04870

8. rxn03796 (rxn03796_c0), EC 2.3.1.9, 2.3.1.16
   CoA + Benzoyl acetyl-CoA ⇌ H+ + Acetyl-CoA + Benzoyl-CoA  (cytosol)
   Genes: KDHFCO_04870

9. Acyl-CoA:acetyl-CoA C-acyltransferase (rxn05831_c0), EC 2.3.1.9, 2.3.1.16
   Acetyl-CoA + Acyl-CoA ⇌ CoA + 3-Oxoacyl-CoA  (cytosol)
   Genes: KDHFCO_04870

10. Lauroyl-CoA:acetyl-CoA C-acyltransferase (rxn06510_c0), EC 2.3.1.9, 2.3.1.16
   Acetyl-CoA + Lauroyl-CoA ⇌ CoA + 3-Oxotetradecanoyl-CoA  (cytosol)
   Genes: KDHFCO_04870

11. rxn07681 (rxn07681_c0), EC 2.3.1.9, 2.3.1.16
   Acetyl-CoA + OPC6-CoA ⇌ CoA + 3-Oxo-OPC8-CoA  (cytosol)
   Genes: KDHFCO_04870

12. rxn07685 (rxn07685_c0), EC 2.3.1.9, 2.3.1.16
   Acetyl-CoA + OPC4-CoA ⇌ CoA + 3-Oxo-OPC6-CoA  (cytosol)
   Genes: KDHFCO_04870

13. rxn07689 (rxn07689_c0), EC 2.3.1.9, 2.3.1.16
   Acetyl-CoA + (+)-7-Isojasmonic acid CoA ⇌ CoA + 3-Oxo-OPC4-CoA  (cytosol)
   Genes: KDHFCO_04870

14. rxn07727 (rxn07727_c0), EC 2.3.1.9, 2.3.1.16
   Acetyl-CoA + (4Z,7Z,10Z,13Z,16Z,19Z)-Docosahexaenoyl-CoA ⇌ CoA + (6Z,9Z,12Z,15Z,18Z,21Z)-3-Oxotetracosahexa-6,9,12,15,18,21-enoyl-CoA  (cytosol)
   Genes: KDHFCO_04870

15. rxn07743 (rxn07743_c0), EC 2.3.1.9, 2.3.1.16
   Acetyl-CoA + (4Z,7Z,10Z,13Z,16Z)-Docosapentaenoyl-CoA ⇌ CoA + (6Z,9Z,12Z,15Z,18Z)-3-Oxotetracosapenta-6,9,12,15,18-enoyl-CoA  (cytosol)
   Genes: KDHFCO_04870

16. 7-methyl-3-oxo-6-octenoyl-CoA:acetyl-CoA C-acyltransferase (rxn07880_c0), EC 2.3.1.9, 2.3.1.16
   CoA + 7-Methyl-3-oxo-6-octenoyl-CoA ⇌ Acetyl-CoA + 5-Methylhex-4-enoyl-CoA  (cytosol)
   Genes: KDHFCO_04870

17. 3-methylcrotonyl-CoA:acetyl-CoA C-acyltransferase (rxn07884_c0), EC 2.3.1.9, 2.3.1.16
   CoA + 5-Methyl-3-oxo-4-hexenoyl-CoA ⇌ H+ + Acetyl-CoA + Dimethylacryloyl-CoA  (cytosol)
   Genes: KDHFCO_04870

18. acetyl-CoA C-acyltransferase, putative / 3-ketoacyl-CoA thiolase, putative (rxn03288_c0), EC 2.3.1.9, 2.3.1.16
   CoA + 3alpha,7alpha-Dihydroxy-5beta-24-oxocholestanoyl-CoA → Propionyl-CoA + Chenodeoxyglycocholoyl-CoA  (cytosol)
   Genes: KDHFCO_04870

19. 3-ketoacyl-CoA thiolase (rxn08767_c0), EC 2.3.1.9, 2.3.1.16
   CoA + 3-Oxostearoyl-CoA → H+ + Acetyl-CoA + Palmitoyl-CoA  (cytosol)
   Genes: KDHFCO_04870